SRR9222488.asm1 (Gibbons-Lab/2021_microbiome_course_data), a genome-scale metabolic model of an organism or community that the file does not name: subsystems with one or two reactions
The model file names no subsystems; reactions are grouped by the subsystem or pathway that their identifiers have in BiGG, VMH, KEGG or MetaCyc, so a group may be only a fragment of its pathway.

1 2 Propanediol Catabolism
1. R Propane 1 2 diol dehydratase (12PPDRDH)
   (R)-Propane-1,2-diol -> H2O + Propanal  (cytosol)

Alternate Carbon
1. 1,3-propanediol dehydrogenase (13PPDH2_1)
   H+ + L-Lactaldehyde + NADPH <-> 1,3-Propanediol + NADP+  (cytosol)
   Genes: k79_116_80

Aromatic Acid Breakdown
1. Aldehyde dehydrogenase  4 hydroxyphenylacetaldehyde  NAD (4HALDD), EC 1.2.1.53
   4-Hydroxyphenylacetaldehyde + H2O + NAD+ <-> 4-Hydroxyphenylacetate + 2 H+ + NADH  (cytosol)
   Genes: k79_82_63

Cofactor and Prosthetic Group Biosynthesis, Thiamine Metabolism
1. 4 hydroxy benzyl alcohol dehydrogenase (4HBADH)
   4-Hydroxy-benzyl alcohol + NAD+ <-> 4-Hydroxybenzaldehyde + H+ + NADH  (cytosol)

Aminosugars metabolism
1. Phosphoacetylglucosamine mutase (ACGAMPM), EC 5.4.2.3
   N-Acetyl-D-glucosamine 6-phosphate <-> N-Acetyl-D-glucosamine 1-phosphate  (cytosol)
   Genes: k79_110_66

Fatty Acid Degradation
1. Acyl-CoA dehydrogenase (octanoyl-CoA) (ACOAD3), EC 1.3.99.3
   NAD+ + Octanoyl-CoA (n-C8:0CoA) <-> H+ + NADH + Trans-Oct-2-enoyl-CoA  (cytosol)
2. Fatty acid  CoA ligase  tetradecanoate (FACOAL140)
   ATP + CoA + Tetradecanoate (n-C14:0) -> AMP + Diphosphate + Tetradecanoyl-CoA (n-C14:0CoA)  (cytosol)
   Genes: k79_47_1

Riboflavin metabolism
1. Acid phosphatase (FMN) (ACP1_FMN), EC 3.1.3.102, 3.1.3.2
   FMN C17H19N4O9P + H2O -> Phosphate + Riboflavin C17H20N4O6  (cytosol)
   Genes: k79_108_48 or k79_114_44 or k79_96_50
2. Diaminohydroxyphosphoribosylaminopyrimidine deaminase (DHPPDA)
   2 5 Diamino 6 hydroxy 4 5 phosphoribosylamino pyrimidine + H2O + H+ -> 5-Amino-6-(5'-phosphoribosylamino)uracil + Ammonium  (cytosol)
   Genes: k79_6_8

Vitamins & Cofactor Biosynthesis
1. MNXR85327 (ADOCBIAH), EC 3.5.1.90
   Adenosyl cobinamide + H2O <-> Adenosyl-cobyric acid + 1-Aminopropan-2-ol  (cytosol)

aminophosphonate metabolism
1. 2 aminoethylphosphonate pyruvate transaminase (AEPPYRTA), EC 2.6.1.37
   2-Aminoethylphosphonate + Pyruvate -> Phosphonoacetaldehyde + L-Alanine + H+  (cytosol)

Coenzymes and prosthetic groups
1. 4 amino 5 hydroxymethyl 2 methylpyrimidine synthetase (AHMMPS_1)
   5-amino-1-(5-phospho-D-ribosyl)imidazole + H2O -> 4-Amino-5-hydroxymethyl-2-methylpyrimidine + Glycolaldehyde + 0.5 O2 + Phosphate  (cytosol)
   Genes: k79_66_80

IMP Biosynthesis
1. Phosphoribosylaminoimidazole carboxylase (AIRCr), EC 4.1.1.21
   5-amino-1-(5-phospho-D-ribosyl)imidazole + CO2 <-> 5-amino-1-(5-phospho-D-ribosyl)imidazole-4-carboxylate + H+  (cytosol)
   Genes: k79_74_10 or k79_74_11 or (k79_74_10 and k79_74_11)

Stickland Reaction
1. Branched-chain-amino-acid transaminase (ILETA2)
   (S)-3-Methyl-2-oxopentanoate + L-Glutamate <-> 2-Oxoglutarate + L-Isoleucine  (cytosol)
   Genes: k79_70_54
2. D-alanine transaminase (ALATA_D), EC 2.6.1.21
   2-Oxoglutarate + D-Alanine <-> D-Glutamate + Pyruvate  (cytosol)
   Genes: k79_104_47

Glycerolipid metabolism
1. Alcohol dehydrogenase  glycerol  NADP (ALCD19y), EC 1.1.1.2, 1.1.1.21, 1.1.1.372, 1.1.1.72
   D-Glyceraldehyde + H+ + NADPH <-> Glycerol + NADP+  (cytosol)
   Genes: k79_103_32 or k79_114_67 or k79_50_102 or k79_56_17
2. D-Glyceraldehyde dehydrogenase (GLYALDDr), EC 1.2.1.3
   D-Glyceraldehyde + H2O + NAD+ -> (R)-Glycerate + 2 H+ + NADH  (cytosol)
   Genes: k79_82_63

Tryptophan metabolism
1. Aldehyde dehydrogenase (indole-3-acetaldehyde, NAD) (ALDD20x), EC 1.2.1.3
   H2O + Indole 3 acetaldehyde + NAD+ -> 2 H+ + Indole 3 acetate + NADH  (cytosol)
   Genes: k79_82_63
2. Tryptophan transaminase (TRPTA), EC 2.6.1.27
   2-Oxoglutarate + L-Tryptophan <-> L-Glutamate + Indolepyruvate  (cytosol)
   Genes: k79_108_51 or k79_57_20 or k79_77_50

Lysine degradation
1. ALDH_1
   H2O + (S)-Methylmalonate semialdehyde + NAD+ <-> 2 H+ + Methylmalonate + NADH  (cytosol)

Ubiquinone and other terpenoid-quinone biosynthesis
1. AMMQLT8_2
   2-Demethylmenaquinol 8 + S-Adenosyl-L-methionine -> S-Adenosyl-L-homocysteine + 3 H+ + Menaquinone 8  (cytosol)
2. R05611 (OPP)
   All-trans-Heptaprenyl diphosphate + Isopentenyl diphosphate -> All-trans-Octaprenyl diphosphate + Diphosphate  (cytosol)
   Genes: k79_66_77 or k79_74_36

Cofactor and Prosthetic Group Biosynthesis, Pantothenate and CoA Biosynthesis
1. ATP:pantetheine-4'-phosphate adenylyltransferase (APPAT), EC 2.7.7.3
   ATP + H+ + Pantetheine 4'-phosphate -> Dephospho-CoA + Diphosphate  (cytosol)
   Genes: k79_82_77

Pentose and glucuronate interconversions
1. Arabinose reductase (ARABR), EC 1.1.1.2, 1.1.1.21
   L-Arabinose + H+ + NADPH -> L Arabinitol + NADP+  (cytosol)
   Genes: k79_50_102 or k79_56_20

Urea cycle/amino group metabolism
1. Arginase (ARGN), EC 3.5.3.1
   L-Arginine + H2O -> Ornithine + Urea  (cytosol)
   Genes: k79_17_33

Alternate Carbon and Nitrogen source, Nucleotide Metabolism
1. Beta ureidopropionase (BUP)
   3-Ureidoisobutyrate + H2O + 2 H+ -> L-3-Amino-isobutanoate + CO2 + Ammonium  (cytosol)

ROS Detoxification
1. Catalase (CAT), EC 1.11.1.21, 1.11.1.6
   2 Hydrogen peroxide -> 2 H2O + O2  (cytosol)
   Genes: k79_34_11
2. Superoxide dismutase (SPODM), EC 1.15.1.1
   2 H+ + 2 Superoxide anion -> Hydrogen peroxide + O2  (cytosol)
   Genes: k79_16_40

Other function
1. Choline dehydrogenase  FAD dependent (CHOLD2), EC 1.1.99.1
   Choline + FAD -> Betaine aldehyde + FADH2  (cytosol)
   Genes: k79_114_67

Carbon metabolism
1. MNXR26399 (COCO2)
   Carbon monoxide + 2 Oxidized ferredoxin + H2O <-> CO2 + 2 Reduced ferredoxin + 2 H+  (cytosol)

One carbon pool by folate
1. Dihydrofolate reductase (NAD+) (DHFR2i), EC 1.5.1.3
   7,8-Dihydrofolate + H+ + NADH -> NAD+ + 5,6,7,8-Tetrahydrofolate  (cytosol)
   Genes: k79_67_53 or k79_67_54
2. FGFT_1
   N1-(5-Phospho-D-ribosyl)glycinamide + H2O + 5,10-Methenyltetrahydrofolate -> N2-Formyl-N1-(5-phospho-D-ribosyl)glycinamide + 2 H+ + 5,6,7,8-Tetrahydrofolate  (cytosol)
   Genes: k79_74_5

Pyrimidine Biosynthesis
1. Dihydoorotic acid dehydrogenase (DHORD_NAD), EC 1.3.1.14
   NADH + Orotate + H+ -> (S)-Dihydroorotate + NAD+  (cytosol)
   Genes: k79_22_30

Methionine Salvage
1. Enolase-phosphatase E1 (ENOPH), EC 3.1.3.77
   2,3-diketo-5-methylthio-1-phosphopentane + H2O -> 1,2-Dihydroxy-5-(methylthio)pent-1-en-3-one + Phosphate  (cytosol)

Methane metabolism
1. Formate dehydrogenase (FDH), EC 1.2.1.2
   Formate + NAD+ -> CO2 + NADH  (cytosol)
   Genes: k79_103_103 or k79_116_86 or k79_56_10 or k79_67_7

Phosphate and sulfur
1. FMN dependent monooxygenase  hexanesulfonate (FDMO3_1)
   Flavin mononucleotide reduced C17H21N4O9P + Hexanesulfonate + O2 -> FMN C17H19N4O9P + H2O + H+ + Hexanal + Sulfite  (cytosol)
2. FMN dependent monooxygenase  taurine (FDMO4_1)
   Flavin mononucleotide reduced C17H21N4O9P + O2 + Taurine -> Aminoacetaldehyde C2H5NO + FMN C17H19N4O9P + H2O + H+ + Sulfite  (cytosol)

Cholesterol metabolism
1. Farnesyltranstransferase (FRTT), EC 2.5.1.29
   Farnesyl diphosphate + Isopentenyl diphosphate -> Geranylgeranyl diphosphate + Diphosphate  (cytosol)
   Genes: k79_1_19 or k79_66_77 or k79_74_36 or k79_94_46

Glucan Metabolism
1. Glucan hydrolysis by beta-1,4- and beta-1,3 glucosidase (GLS)
   Beta-1,3/1,4-glucan (Barley, n=4, Glc beta1->3,4 Glc) + 3 H2O -> 4 D-Glucose  (cytosol)
   Genes: k79_110_146
2. Glucan hydrolysis by beta-1,4- and beta-1,3 glucosidase (GLS2)
   Beta-1,3/1,4-glucan (Barley, n=6, Glc beta1->3,4 Glc) + 5 H2O -> 6 D-Glucose  (cytosol)
   Genes: k79_110_146

Glyoxylate Metabolism
1. Glycerate kinase (GLYCK), EC 2.7.1.31
   ATP + (R)-Glycerate -> 3-Phospho-D-glycerate + ADP + H+  (cytosol)
   Genes: k79_16_76
2. Glycolate dehydrogenase (NAD) (GLYCLTDx), EC 1.1.1.26, 1.1.1.29, 1.1.1.79
   Glyoxylate + H+ + NADH -> Glycolate + NAD+  (cytosol)
   Genes: k79_66_69

Glutathione metabolism
1. Glutathione peroxidase (GTHPe), EC 1.11.1.9
   2 Reduced glutathione + Hydrogen peroxide -> Oxidized glutathione + 2 H2O  (extracellular space)
   Genes: k79_16_101
2. Glutathione peridoxase (GTHPi), EC 1.11.1.9
   2 Reduced glutathione + Hydrogen peroxide -> Oxidized glutathione + 2 H2O  (cytosol)
   Genes: k79_16_101 or k79_47_1 or k79_8_22

Hydrogen production
1. Bidirectional [NiFe] Hydrogenase (H2ASE_syn), EC 1.12.1.3, 1.12.1.5
   H+ + NADPH <-> Hydrogen + NADP+  (cytosol)
   Genes: k79_103_102 and k79_103_103 and k79_103_111

Lipids
1. 3 hydroxyacyl CoA dehydrogenase (HACOADr)
   3-Hydroxy-2-methylpropanoate + NAD+ -> H+ + S Methylmalonate semialdehyde + NADH  (cytosol)
2. B-ketoacyl synthetase (n-C14:0) (KAS2), EC 2.3.1.41
   Acetyl-CoA + 17 H+ + 6 Malonyl CoA + 12 NADPH -> 6 CO2 + 7 CoA + 5 H2O + 12 NADP+ + Tetradecanoate (n-C14:0)  (cytosol)
   Genes: (k79_76_35 and k79_76_37 and k79_76_38 and k79_76_39) or (k79_76_35 and k79_76_37 and k79_76_38 and k79_76_39 and k79_76_40)

Nitrite metabolism
1. Hydroxylamine reductase (HAMR), EC 1.7.1.10, 1.7.99.1
   2 H+ + Hydroxylamine + NADH <-> H2O + NAD+ + Ammonium  (cytosol)
   Genes: k79_1_39
2. NTRARz
   Nitrate + Reduced thioredoxin -> H2O + Nitrite + Oxidized thioredoxin  (cytosol)
   Genes: k79_47_1

Teichoic acid biosynthesis
1. Trans-hexaprenyltranstransferase (HEXTT), EC 2.5.1.-
   All trans Hexaprenyl diphosphate + Isopentenyl diphosphate -> All-trans-Heptaprenyl diphosphate + Diphosphate  (cytosol)
   Genes: k79_66_77 or k79_74_36

Sulfite metabolism
1. 3-Mercaptopyruvate:Cyanide Sulfurtransferase (HMR_6515)
   Mercaptopyruvate + Sulfite -> Pyruvate + Thiosulfate  (cytosol)

Citrate cycle (TCA cycle)
1. Isocitrate dehydrogenase (NAD) (ICDHx), EC 1.1.1.286, 1.1.1.41
   Isocitrate + NAD+ <-> 2-Oxoglutarate + CO2 + NADH  (cytosol)
   Genes: k79_77_70

Fatty acid elongation
1. B-ketoacyl synthetase (palmitate, n-C16:0) (KAS8), EC 2.3.1.41, 2.3.1.85
   Acetyl-CoA + 20 H+ + 7 Malonyl CoA + 14 NADPH -> 7 CO2 + 8 CoA + 6 H2O + Hexadecanoate (n-C16:0) + 14 NADP+  (cytosol)
   Genes: (k79_76_35 and k79_76_39) or (k79_76_37 and k79_76_38 and k79_76_39) or (k79_76_35 and k79_76_37 and k79_76_38 and k79_76_39 and k79_76_40)

Laminarine Metabolism
1. Laminaribiase (LMN2)
   H2O + Laminaribiose -> 2 D-Glucose  (cytosol)
   Genes: k79_110_146

Photosynthesis
1. Mehler reaction (MEHLER), EC 1.6.3.2
   H+ + NADPH + 0.5 O2 -> H2O + NADP+  (cytosol)
   Genes: k79_67_5

Propanoate metabolism
1. (S)-Methylmalonate semialdehyde:NAD+ oxidoreductase (CoA-propanoylating) (MMTSAO), EC 1.2.1.27
   CoA + (S)-Methylmalonate semialdehyde + NAD+ -> CO2 + NADH + Propanoyl-CoA  (cytosol)

Nicotinate and nicotinamide metabolism
1. NAPRTase (rev) (NAPRT), EC 2.4.2.11
   H+ + Nicotinate + 5-Phospho-alpha-D-ribose 1-diphosphate <-> Nicotinate D-ribonucleotide + Diphosphate  (cytosol)
   Genes: k79_38_110
2. L-aspartate oxidase (ASPO2y), EC 1.4.1.21
   L-Aspartate + NADP+ -> 2 H+ + Iminoaspartate + NADPH  (cytosol)

Channel-type facilitator
1. Nitrite transport, extracellular (NARK)
   Nitrite [cytosol] <-> Nitrite [extracellular space]
   Genes: k79_22_18 or k79_67_103
2. Cation Diffusion Facilitator (Cdf) Tcdb:2.A.4.2.3 (r2465_1)
   Zinc [extracellular space] -> Zinc [cytosol]
   Genes: k79_110_148 or k79_116_79 or k79_50_70 or k79_82_62

beta-Alanine metabolism
1. Nalpha-(beta-alanyl)-L-histidine hydrolase IR (NBAHH_ir)
   L-Carnosine + H2O -> Beta-Alanine + L-Histidine  (cytosol)
   Genes: k79_38_107

Respiratory chain
1. NDH 1 (NDH_1)
   3 H+ [cytosol] + Menaquinone 6 [cytosol] + NADPH [cytosol] -> 2 H+ [extracellular space] + Menaquinol 6 [cytosol] + NADP+ [cytosol]
   Genes: k79_103_102

Other
1. Ammomnium proton dissociation (NH3c)
   H+ + Ammonia <-> Ammonium  (cytosol)
   Genes: none (spontaneous)

Biomass and maintenance functions
1. Nucleoside-triphosphatase (ATP) (NTP1), EC 3.6.1.15, 3.6.1.3, 3.6.1.5, 3.6.1.8, 3.6.3.1, 3.6.3.10, 3.6.3.11, 3.6.3.12, 3.6.3.14, 3.6.3.15, 3.6.3.16, 3.6.3.17, 3.6.3.18, 3.6.3.19, 3.6.3.2, 3.6.3.20, 3.6.3.21, 3.6.3.22, 3.6.3.23, 3.6.3.24, 3.6.3.25, 3.6.3.26, 3.6.3.27, 3.6.3.28, 3.6.3.29, 3.6.3.3, 3.6.3.30, 3.6.3.31, 3.6.3.32, 3.6.3.33, 3.6.3.34, 3.6.3.35, 3.6.3.36, 3.6.3.37, 3.6.3.38, 3.6.3.39, 3.6.3.4, 3.6.3.40, 3.6.3.41, 3.6.3.42, 3.6.3.43, 3.6.3.44, 3.6.3.46, 3.6.3.47, 3.6.3.48, 3.6.3.49, 3.6.3.5, 3.6.3.50, 3.6.3.51, 3.6.3.52, 3.6.3.53, 3.6.3.54, 3.6.3.6, 3.6.3.7, 3.6.3.8, 3.6.3.9, 3.6.4.1, 3.6.4.10, 3.6.4.11, 3.6.4.12, 3.6.4.13, 3.6.4.2, 3.6.4.3, 3.6.4.4, 3.6.4.5, 3.6.4.6, 3.6.4.7, 3.6.4.8, 3.6.4.9
   ATP + H2O -> ADP + H+ + Phosphate  (cytosol)
   Genes: k79_102_6 or k79_82_5
2. ATP maintenance requirement (ATPM), EC 3.6.1.15, 3.6.1.3, 3.6.1.5
   ATP + H2O -> ADP + H+ + Phosphate  (cytosol)

ORN transport
1. Ornithine transport via ABC system (ORNabc), EC 3.6.3.21
   ATP [cytosol] + H2O [cytosol] + Ornithine [extracellular space] -> ADP [cytosol] + H+ [cytosol] + Ornithine [cytosol] + Phosphate [cytosol]
   Genes: k79_113_50

Vitamin B6 metabolism
1. P52O
   2-Oxoglutarate + Pyridoxamine 5'-phosphate -> D-Glutamate + Pyridoxal 5'-phosphate  (cytosol)
2. Pyridoxine:NADP+ 4-oxidoreductase (PYDXOR), EC 1.1.1.65
   H+ + NADPH + Pyridoxal -> NADP+ + Pyridoxine  (cytosol)
   Genes: k79_56_17

Porphyrin and chlorophyll metabolism
1. PC2DHG
   Dihydrosirohydrochlorin + NADP+ -> H+ + NADPH + Sirohydrochlorin  (cytosol)
   Genes: k79_59_5

Gluconeogenesis
1. Pyruvate dehydrogenase (lipoamide) (PDHa), EC 1.2.4.1
   H+ + Lipoamide + Pyruvate -> S-Acetyldihydrolipoamide + CO2  (cytosol)
2. Pyruvate dehydrogenase (dihydrolipoamide) reversible (PDHbr), EC 2.3.1.12, 2.3.1.168
   S-Acetyldihydrolipoamide + CoA <-> Acetyl-CoA + Dihydrolipoamide  (cytosol)

Phenylalanine metabolism
1. L-Phenylalanine carboxy-lyase (PHYCBOXL), EC 4.1.1.28, 4.1.1.53
   H+ + L-Phenylalanine -> CO2 + Phenethylamine  (cytosol)
   Genes: k79_17_30
2. Phenethylamine oxidase (PEAMNO), EC 1.4.3.21, 1.4.3.22, 1.4.3.4, 1.4.3.6
   H2O + O2 + Phenethylamine -> Hydrogen peroxide + Ammonium + Phenylacetaldehyde  (cytosol)

Aromatic Compounds Degradation, Phenylacetyl CoA Catabolom
1. Phenethylamine pqq  oxidoreductase  deaminating (PEAMNO2pp)
   H2O + Phenethylamine + Pyrroloquinoline-quinone -> Ammonium + Phenylacetaldehyde + Reduced pyrroloquinoline-quinone  (periplasm)

Aromatic Compounds Degradation, Homogentisate pathway
1. L Phenylalanine tetrahydrobiopterinoxygen oxidoreductase  Tetrahydromonapterin (PHETHPTOX3)
   O2 + L-Phenylalanine + Tetrahydromonapterin -> Dihydromonapterin + H2O + L-Tyrosine  (cytosol)

Phosphonate and phosphate metabolism
1. PHHL2
   Phosphonoacetaldehyde + H2O + H+ + NAD+ -> NADH + Phosphonoacetate  (cytosol)
   Genes: k79_82_63
2. PHHL
   H2O + Phosphonoacetate <-> Acetate + 3 H+ + Phosphate  (cytosol)
   Genes: k79_111_11

Inorganic polyphosphates metabolism
1. Polyphosphate utilization  GDP dependent (PPK50_B)
   47 GDP + Polyphosphate 50 -> 47 GTP + Inorganic triphosphate  (cytosol)
   Genes: k79_114_34
2. Polyphosphate kinase  PolyP synthesis (PPK50r)
   47 ATP + Inorganic triphosphate <-> 47 ADP + Polyphosphate 50  (cytosol)
   Genes: k79_114_34

CoA Biosynthesis
1. 4'-Phosphopantothenate:L-cysteine ligase (PPNCL3), EC 6.3.2.5
   D-4'-Phosphopantothenate + ATP + L-Cysteine -> N-((R)-4-Phosphopantothenoyl)-L-cysteine + AMP + H+ + Diphosphate  (cytosol)
   Genes: k79_57_10

Translation
1. Pseudouridylate synthase (PSUDS)
   Alpha-D-Ribose 5-phosphate + Uracil -> H2O + Pseudouridine 5 phosphate  (cytosol)
   Genes: k79_102_16 or k79_116_119

Raffinose Metabolism
1. Raffinose hydrolyzing enzyme (RAFH), EC 3.2.1.26
   H2O + Raffinose -> D-Fructose + Melibiose  (cytosol)
   Genes: k79_104_48 or k79_112_17 or k79_44_4

Alternate Carbon source
1. Raffinose hydrolase (RAFHpp), EC 3.2.1.26
   H2O + Raffinose -> D-Fructose + Melibiose  (periplasm)
   Genes: k79_44_4

Glycogen and sucrose metabolism
1. Sucrose-phosphate phosphatase (SPP), EC 3.1.3.24
   H2O + Sucrose 6-phosphate -> Phosphate + Sucrose  (cytosol)
   Genes: k79_74_37

FUM transport
1. Succinate:fumarate antiporter (SUCFUMt)
   Fumarate [extracellular space] + Succinate [cytosol] <-> Fumarate [cytosol] + Succinate [extracellular space]

Thiamin Biosynthesis
1. THZSN
   L-Cysteine + 1-deoxy-D-xylulose + L-Tyrosine -> 4-Hydroxy-benzyl alcohol + 4-Methyl-5-(2-hydroxyethyl)-thiazole + CO2 + H2O + 2 H+ + Ammonium + Pyruvate  (cytosol)
   Genes: k79_67_66

Aminosugar metabolism
1. UDP-N-acetyl-D-glucosamine 2-epimerase (Hydrolysis) (UAG2EMA), EC 3.2.1.183, 5.1.3.14, 5.1.3.7
   H2O + UDP-N-acetyl-D-glucosamine <-> N-Acetyl-D-mannosamine + H+ + UDP  (cytosol)
   Genes: k79_116_108 or k79_66_24
2. UDP-N-acetylglucosamine 4-epimerase (UAG4Ei), EC 5.1.3.2, 5.1.3.7
   UDP-N-acetyl-D-glucosamine <-> UDP-N-acetyl-D-galactosamine  (cytosol)
   Genes: k79_116_108 or k79_70_48

Amino sugar and nucleotide sugar metabolism
1. UAGHD
   H+ + NADH + UDP-N-acetyl-3-O-(1-carboxyvinyl)-D-glucosamine -> NAD+ + UDP-N-acetylmuramate  (cytosol)
   Genes: k79_1_68

Peptidoglycan Metabolism
1. UDP-N-acetylglucosamine-N-acetylmuramyl-(pentapeptide)pyrophosphoryl-undecaprenol N-acetylglucosamine transferase (UAGPT2), EC 2.4.1.227
   Undecaprenyl-diphospho-N-acetylmuramoyl-L-alanyl-gamma-D-glutamyl-L-lysyl-D-alanyl-D-alanine + UDP-N-acetyl-D-glucosamine -> H+ + Undecaprenyl-diphospho-N-acetylmuramoyl-(N-acetylglucosamine)-L-alanyl-gamma-D-glutamyl-L-lysyl-D-alanyl-D-alanine + UDP  (cytosol)
   Genes: k79_1_67